One subsystem of 28090.0 (lanl/friendlyNets), a genome-scale metabolic model of Acinetobacter lwoffii: 18 reactions and 18 genes.
The model file names no subsystems; reactions are grouped by the subsystem or pathway that their identifiers have in BiGG, VMH, KEGG or MetaCyc, so a group may be only a fragment of its pathway.

1. Proline dehydrogenase, EC 1.5.99.8
   FAD + L-Proline <=> 1-Pyrroline-5-carboxylate + FADH2  (cytosol)
   Genes: QKU21813.1

2. L-Proline:NADP+ 5-oxidoreductase, EC 1.5.1.2
   NADP + L-Proline <=> NADPH + 2 H+ + 1-Pyrroline-5-carboxylate  (cytosol)
   Genes: QKU22573.1

3. L-Proline:NAD+ 5-oxidoreductase, EC 1.5.1.2
   NAD + L-Proline <=> NADH + 2 H+ + 1-Pyrroline-5-carboxylate  (cytosol)
   Genes: QKU22573.1

4. N2-Acetyl-L-ornithine:2-oxoglutarate aminotransferase, EC 2.6.1.11
   2-Oxoglutarate + N-Acetylornithine <=> 2-Acetamido-5-oxopentanoate + L-Glutamate  (cytosol)
   Genes: QKU22078.1

5. ATP:L-glutamate 5-phosphotransferase, EC 2.7.2.11
   ATP + L-Glutamate => L-Glutamyl 5-phosphate + ADP  (cytosol)
   Genes: QKU22102.1

6. L-glutamate-5-semialdehyde:NADP+ 5-oxidoreductase (phosphorylating), EC 1.2.1.41
   NADPH + H+ + L-Glutamyl 5-phosphate => L-Glutamate5-semialdehyde + NADP + Phosphate  (cytosol)
   Genes: QKU23092.1

7. L-Glutamate 5-semialdehyde:NAD+ oxidoreductase, EC 1.2.1.88, 1.5.1.12
   H2O + NAD + L-Glutamate5-semialdehyde => NADH + L-Glutamate + 2 H+  (cytosol)
   Genes: QKU21813.1

8. Acetyl-CoA:L-glutamate N-acetyltransferase, EC 2.3.1.1
   Acetyl-CoA + L-Glutamate => N-Acetyl-L-glutamate + CoA + H+  (cytosol)
   Genes: QKU20169.1 or QKU20737.1 or QKU21264.1 or QKU21907.1

9. N2-Acetyl-L-ornithine:L-glutamate N-acetyltransferase, EC 2.3.1.35
   N-Acetylornithine + L-Glutamate <=> Ornithine + N-Acetyl-L-glutamate  (cytosol)
   Genes: QKU20737.1

10. Carbamoyl-phosphate:L-ornithine carbamoyltransferase, EC 2.1.3.3
   Ornithine + Carbamoylphosphate => Phosphate + H+ + Citrulline  (cytosol)
   Genes: QKU21777.1

11. ATP:N-acetyl-L-glutamate 5-phosphotransferase, EC 2.7.2.8
   ATP + N-Acetyl-L-glutamate <=> n-acetylglutamyl-phosphate + ADP  (cytosol)
   Genes: QKU22439.1

12. N-acetyl-L-glutamate-5-semialdehyde:NADP+ 5-oxidoreductase (phosphrylating), EC 1.2.1.38
   NADPH + H+ + n-acetylglutamyl-phosphate => NADP + Phosphate + 2-Acetamido-5-oxopentanoate  (cytosol)
   Genes: QKU23049.1

13. L-glutamate 5-semialdehyde dehydratase (spontaneous)
   L-Glutamate5-semialdehyde => H2O + H+ + 1-Pyrroline-5-carboxylate  (cytosol)

14. 4-Aminobutyraldehyde:NAD+ oxidoreductase, EC 1.2.1.3
   4-Aminobutanal + H2O + NADP => NADPH + 2 H+ + GABA  (cytosol)
   Genes: QKU21303.1 or QKU23103.1 or QKU23230.1 or QKU22749.1 or QKU20302.1

15. 4-aminobutanal:NAD+ 1-oxidoreductase, EC 1.2.1.-, 1.2.1.19, 1.2.1.3
   H2O + NAD + 4-Aminobutanal => NADH + 2 H+ + GABA  (cytosol)
   Genes: QKU21303.1 or QKU23103.1 or QKU23230.1 or QKU22749.1 or QKU20302.1

16. Urea-1-carboxylate amidohydrolase, EC 3.5.1.54
   Allophanate + H2O + 3 H+ => 2 CO2 + 2 NH3  (cytosol)
   Genes: QKU21542.1

17. carboxyspermidine:NADP+ oxidoreductase, EC 1.5.1.-, 1.5.1.43
   NADPH + H+ + Putrescine + L-Aspartate4-semialdehyde => H2O + NADP + (2S)-2-amino-5-[(3-aminopropyl)amino]pentanoate  (cytosol)

18. carboxyspermidine carboxy-lyase (spermidine-forming), EC 4.1.1.-, 4.1.1.96
   (2S)-2-amino-5-[(3-aminopropyl)amino]pentanoate + H+ => CO2 + Spermidine  (cytosol)

Subsystem: Arginine and proline metabolism